Oxidative Phosphorylation in an organism or community that the file does not name
Subsystem of GCF_964245125.1 (pascalaldo/bigg_models_data), a genome-scale metabolic model of an organism or community that the file does not name. It holds 8 reactions and 19 genes.
The model file names no subsystems; reactions are grouped by the subsystem or pathway that their identifiers have in BiGG, VMH, KEGG or MetaCyc, so a group may be only a fragment of its pathway.

reaction | equation | compartment | EC | gene rule | PMID
ATP synthase (four protons for one ATP) (periplasm) | ADP [cytosol] + 4 H+ [periplasm] + Phosphate [cytosol] <-> ATP [cytosol] + H2O [cytosol] + 3 H+ [cytosol] | several | 3.6.3.14 | CLOINNGCF_964245125_04780 or (CLOINNGCF_964245125_04775 and CLOINNGCF_964245125_04780) | -
Calcium transport via ABC system | ATP [cytosol] + Calcium [extracellular space] + H2O [cytosol] -> ADP [cytosol] + Calcium [cytosol] + H+ [cytosol] + Phosphate [cytosol] | several | 3.6.3.8 | CLOINNGCF_964245125_00790 or CLOINNGCF_964245125_16280 | -
Nitrate reductase (Ubiquinol-8) (periplasm) | 2 H+ [cytosol] + Nitrate [cytosol] + Ubiquinol-8 [cytosol] -> H2O [cytosol] + 2 H+ [periplasm] + Nitrite [cytosol] + Ubiquinone-8 [cytosol] | several | - | - | -
Nitrite Reductase (NADH) | 5 H+ + 3 Nicotinamide adenine dinucleotide - reduced + Nitrite -> 2 H2O + 3 Nicotinamide adenine dinucleotide + Ammonium | cytosol | 1.7.1.15, 1.7.1.4 | CLOINNGCF_964245125_02715 or CLOINNGCF_964245125_09365 | -
Thioredoxin reductase (NADPH) | H+ + Nicotinamide adenine dinucleotide phosphate - reduced + Oxidized thioredoxin -> Nicotinamide adenine dinucleotide phosphate + Reduced thioredoxin | cytosol | 1.6.4.5, 1.8.1.9 | CLOINNGCF_964245125_00275 or CLOINNGCF_964245125_00920 or CLOINNGCF_964245125_01120 or CLOINNGCF_964245125_02210 or CLOINNGCF_964245125_02215 or CLOINNGCF_964245125_02235 or CLOINNGCF_964245125_06105 or CLOINNGCF_964245125_07980 or CLOINNGCF_964245125_08850 or CLOINNGCF_964245125_11745 or CLOINNGCF_964245125_11750 | -
Cytochrome oxidase bd (menaquinol-8: 2 protons) (periplasm) | 2 H+ [cytosol] + Menaquinol 8 [cytosol] + 0.5 O2 [cytosol] -> H2O [cytosol] + 2 H+ [periplasm] + Menaquinone 8 [cytosol] | several | - | CLOINNGCF_964245125_04535 | -
NADPH Quinone Reductase (Menaquinone-8) | H+ + Menaquinone 8 + Nicotinamide adenine dinucleotide phosphate - reduced -> Menaquinol 8 + Nicotinamide adenine dinucleotide phosphate | cytosol | - | CLOINNGCF_964245125_08370 | -
Quinol monooxygenase (menaquinol 8) | Menaquinol 8 + 2 O2 -> 2 H+ + Menaquinone 8 + 2 Superoxide anion | cytosol | - | - | -